modelSCE_COL (edkerk/pcSecYeastSpecies): Reactions with no subsystem (part 109 of 122)
Organism: Saccharomyces cerevisiae S288C
21256 reactions and 874 genes.

reaction | equation | compartment | EC | gene rule | PMID
r_YDR292C_peptide_translation | 2490 H2O + 1245 ATP + 1245 GTP + 32 Ala-tRNA(Ala) + 19 Arg-tRNA(Arg) + 46 Asn-tRNA(Asn) + 42 Asp-tRNA(Asp) + 4 Cys-tRNA(Cys) + 35 Gln-tRNA(Gln) + 33 Glu-tRNA(Glu) + 43 Gly-tRNA(Gly) + 13 His-tRNA(His) + 30 Ile-tRNA(Ile) + 60 Leu-tRNA(Leu) + 54 Lys-tRNA(Lys) + 12 Met-tRNA(Met) + 30 Phe-tRNA(Phe) + 13 Pro-tRNA(Pro) + 52 Ser-tRNA(Ser) + 41 Thr-tRNA(Thr) + 5 Trp-tRNA(Trp) + 15 Tyr-tRNA(Tyr) + 43 Val-tRNA(Val) -> 2490 H+ + 2490 phosphate + 1245 ADP + 1245 GDP + 32 tRNA(Ala) + 19 tRNA(Arg) + 46 tRNA(Asn) + 42 tRNA(Asp) + 4 tRNA(Cys) + 35 tRNA(Gln) + 33 tRNA(Glu) + 43 tRNA(Gly) + 13 tRNA(His) + 30 tRNA(Ile) + 60 tRNA(Leu) + 54 tRNA(Lys) + 12 tRNA(Met) + 30 tRNA(Phe) + 13 tRNA(Pro) + 52 tRNA(Ser) + 41 tRNA(Thr) + 5 tRNA(Trp) + 15 tRNA(Tyr) + 43 tRNA(Val) + YDR292C_peptide | cytoplasm | - | - | -
r_YDR320C_peptide_translation | 2678 H2O + 1339 ATP + 1339 GTP + 35 Ala-tRNA(Ala) + 19 Arg-tRNA(Arg) + 53 Asn-tRNA(Asn) + 56 Asp-tRNA(Asp) + 2 Cys-tRNA(Cys) + 15 Gln-tRNA(Gln) + 47 Glu-tRNA(Glu) + 18 Gly-tRNA(Gly) + 9 His-tRNA(His) + 43 Ile-tRNA(Ile) + 59 Leu-tRNA(Leu) + 64 Lys-tRNA(Lys) + 15 Met-tRNA(Met) + 25 Phe-tRNA(Phe) + 39 Pro-tRNA(Pro) + 80 Ser-tRNA(Ser) + 45 Thr-tRNA(Thr) + 7 Trp-tRNA(Trp) + 15 Tyr-tRNA(Tyr) + 23 Val-tRNA(Val) -> 2678 H+ + 2678 phosphate + 1339 ADP + 1339 GDP + 35 tRNA(Ala) + 19 tRNA(Arg) + 53 tRNA(Asn) + 56 tRNA(Asp) + 2 tRNA(Cys) + 15 tRNA(Gln) + 47 tRNA(Glu) + 18 tRNA(Gly) + 9 tRNA(His) + 43 tRNA(Ile) + 59 tRNA(Leu) + 64 tRNA(Lys) + 15 tRNA(Met) + 25 tRNA(Phe) + 39 tRNA(Pro) + 80 tRNA(Ser) + 45 tRNA(Thr) + 7 tRNA(Trp) + 15 tRNA(Tyr) + 23 tRNA(Val) + YDR320C_peptide | cytoplasm | - | - | -
r_YDR331W_peptide_translation | 1650 H2O + 825 ATP + 825 GTP + 23 Ala-tRNA(Ala) + 16 Arg-tRNA(Arg) + 29 Asn-tRNA(Asn) + 37 Asp-tRNA(Asp) + 4 Cys-tRNA(Cys) + 11 Gln-tRNA(Gln) + 21 Glu-tRNA(Glu) + 12 Gly-tRNA(Gly) + 14 His-tRNA(His) + 30 Ile-tRNA(Ile) + 39 Leu-tRNA(Leu) + 20 Lys-tRNA(Lys) + 12 Met-tRNA(Met) + 25 Phe-tRNA(Phe) + 9 Pro-tRNA(Pro) + 34 Ser-tRNA(Ser) + 27 Thr-tRNA(Thr) + 4 Trp-tRNA(Trp) + 20 Tyr-tRNA(Tyr) + 25 Val-tRNA(Val) -> 1650 H+ + 1650 phosphate + 825 ADP + 825 GDP + 23 tRNA(Ala) + 16 tRNA(Arg) + 29 tRNA(Asn) + 37 tRNA(Asp) + 4 tRNA(Cys) + 11 tRNA(Gln) + 21 tRNA(Glu) + 12 tRNA(Gly) + 14 tRNA(His) + 30 tRNA(Ile) + 39 tRNA(Leu) + 20 tRNA(Lys) + 12 tRNA(Met) + 25 tRNA(Phe) + 9 tRNA(Pro) + 34 tRNA(Ser) + 27 tRNA(Thr) + 4 tRNA(Trp) + 20 tRNA(Tyr) + 25 tRNA(Val) + YDR331W_peptide | cytoplasm | - | - | -
r_YDR358W_peptide_translation | 2234 H2O + 1117 ATP + 1117 GTP + 33 Ala-tRNA(Ala) + 22 Arg-tRNA(Arg) + 34 Asn-tRNA(Asn) + 41 Asp-tRNA(Asp) + 4 Cys-tRNA(Cys) + 28 Gln-tRNA(Gln) + 41 Glu-tRNA(Glu) + 22 Gly-tRNA(Gly) + 6 His-tRNA(His) + 31 Ile-tRNA(Ile) + 70 Leu-tRNA(Leu) + 50 Lys-tRNA(Lys) + 10 Met-tRNA(Met) + 14 Phe-tRNA(Phe) + 29 Pro-tRNA(Pro) + 55 Ser-tRNA(Ser) + 27 Thr-tRNA(Thr) + 2 Trp-tRNA(Trp) + 14 Tyr-tRNA(Tyr) + 25 Val-tRNA(Val) -> 2234 H+ + 2234 phosphate + 1117 ADP + 1117 GDP + 33 tRNA(Ala) + 22 tRNA(Arg) + 34 tRNA(Asn) + 41 tRNA(Asp) + 4 tRNA(Cys) + 28 tRNA(Gln) + 41 tRNA(Glu) + 22 tRNA(Gly) + 6 tRNA(His) + 31 tRNA(Ile) + 70 tRNA(Leu) + 50 tRNA(Lys) + 10 tRNA(Met) + 14 tRNA(Phe) + 29 tRNA(Pro) + 55 tRNA(Ser) + 27 tRNA(Thr) + 2 tRNA(Trp) + 14 tRNA(Tyr) + 25 tRNA(Val) + YDR358W_peptide | cytoplasm | - | - | -
r_YDR434W_peptide_translation | 2142 H2O + 1071 ATP + 1071 GTP + 25 Ala-tRNA(Ala) + 11 Arg-tRNA(Arg) + 35 Asn-tRNA(Asn) + 33 Asp-tRNA(Asp) + 4 Cys-tRNA(Cys) + 24 Gln-tRNA(Gln) + 34 Glu-tRNA(Glu) + 22 Gly-tRNA(Gly) + 13 His-tRNA(His) + 33 Ile-tRNA(Ile) + 66 Leu-tRNA(Leu) + 25 Lys-tRNA(Lys) + 12 Met-tRNA(Met) + 28 Phe-tRNA(Phe) + 25 Pro-tRNA(Pro) + 43 Ser-tRNA(Ser) + 30 Thr-tRNA(Thr) + 10 Trp-tRNA(Trp) + 22 Tyr-tRNA(Tyr) + 40 Val-tRNA(Val) -> 2142 H+ + 2142 phosphate + 1071 ADP + 1071 GDP + 25 tRNA(Ala) + 11 tRNA(Arg) + 35 tRNA(Asn) + 33 tRNA(Asp) + 4 tRNA(Cys) + 24 tRNA(Gln) + 34 tRNA(Glu) + 22 tRNA(Gly) + 13 tRNA(His) + 33 tRNA(Ile) + 66 tRNA(Leu) + 25 tRNA(Lys) + 12 tRNA(Met) + 28 tRNA(Phe) + 25 tRNA(Pro) + 43 tRNA(Ser) + 30 tRNA(Thr) + 10 tRNA(Trp) + 22 tRNA(Tyr) + 40 tRNA(Val) + YDR434W_peptide | cytoplasm | - | - | -
r_YDR472W_peptide_translation | 1138 H2O + 569 ATP + 569 GTP + 17 Ala-tRNA(Ala) + 17 Arg-tRNA(Arg) + 13 Asn-tRNA(Asn) + 12 Asp-tRNA(Asp) + 4 Cys-tRNA(Cys) + 17 Gln-tRNA(Gln) + 16 Glu-tRNA(Glu) + 17 Gly-tRNA(Gly) + 6 His-tRNA(His) + 17 Ile-tRNA(Ile) + 27 Leu-tRNA(Leu) + 11 Lys-tRNA(Lys) + 8 Met-tRNA(Met) + 17 Phe-tRNA(Phe) + 11 Pro-tRNA(Pro) + 37 Ser-tRNA(Ser) + 16 Thr-tRNA(Thr) + Trp-tRNA(Trp) + 10 Tyr-tRNA(Tyr) + 10 Val-tRNA(Val) -> 1138 H+ + 1138 phosphate + 569 ADP + 569 GDP + 17 tRNA(Ala) + 17 tRNA(Arg) + 13 tRNA(Asn) + 12 tRNA(Asp) + 4 tRNA(Cys) + 17 tRNA(Gln) + 16 tRNA(Glu) + 17 tRNA(Gly) + 6 tRNA(His) + 17 tRNA(Ile) + 27 tRNA(Leu) + 11 tRNA(Lys) + 8 tRNA(Met) + 17 tRNA(Phe) + 11 tRNA(Pro) + 37 tRNA(Ser) + 16 tRNA(Thr) + tRNA(Trp) + 10 tRNA(Tyr) + 10 tRNA(Val) + YDR472W_peptide | cytoplasm | - | - | -
r_YEL002C_peptide_translation | 1726 H2O + 863 ATP + 863 GTP + 16 Ala-tRNA(Ala) + 17 Arg-tRNA(Arg) + 27 Asn-tRNA(Asn) + 23 Asp-tRNA(Asp) + 4 Cys-tRNA(Cys) + 15 Gln-tRNA(Gln) + 30 Glu-tRNA(Glu) + 22 Gly-tRNA(Gly) + 8 His-tRNA(His) + 27 Ile-tRNA(Ile) + 38 Leu-tRNA(Leu) + 28 Lys-tRNA(Lys) + 3 Met-tRNA(Met) + 28 Phe-tRNA(Phe) + 16 Pro-tRNA(Pro) + 41 Ser-tRNA(Ser) + 27 Thr-tRNA(Thr) + 9 Trp-tRNA(Trp) + 20 Tyr-tRNA(Tyr) + 32 Val-tRNA(Val) -> 1726 H+ + 1726 phosphate + 863 ADP + 863 GDP + 16 tRNA(Ala) + 17 tRNA(Arg) + 27 tRNA(Asn) + 23 tRNA(Asp) + 4 tRNA(Cys) + 15 tRNA(Gln) + 30 tRNA(Glu) + 22 tRNA(Gly) + 8 tRNA(His) + 27 tRNA(Ile) + 38 tRNA(Leu) + 28 tRNA(Lys) + 3 tRNA(Met) + 28 tRNA(Phe) + 16 tRNA(Pro) + 41 tRNA(Ser) + 27 tRNA(Thr) + 9 tRNA(Trp) + 20 tRNA(Tyr) + 32 tRNA(Val) + YEL002C_peptide | cytoplasm | - | - | -
r_YEL022W_peptide_translation | 5842 H2O + 2921 ATP + 2921 GTP + 60 Ala-tRNA(Ala) + 46 Arg-tRNA(Arg) + 99 Asn-tRNA(Asn) + 95 Asp-tRNA(Asp) + 17 Cys-tRNA(Cys) + 51 Gln-tRNA(Gln) + 116 Glu-tRNA(Glu) + 53 Gly-tRNA(Gly) + 24 His-tRNA(His) + 139 Ile-tRNA(Ile) + 176 Leu-tRNA(Leu) + 110 Lys-tRNA(Lys) + 23 Met-tRNA(Met) + 78 Phe-tRNA(Phe) + 43 Pro-tRNA(Pro) + 138 Ser-tRNA(Ser) + 91 Thr-tRNA(Thr) + 8 Trp-tRNA(Trp) + 34 Tyr-tRNA(Tyr) + 59 Val-tRNA(Val) -> 5842 H+ + 5842 phosphate + 2921 ADP + 2921 GDP + 60 tRNA(Ala) + 46 tRNA(Arg) + 99 tRNA(Asn) + 95 tRNA(Asp) + 17 tRNA(Cys) + 51 tRNA(Gln) + 116 tRNA(Glu) + 53 tRNA(Gly) + 24 tRNA(His) + 139 tRNA(Ile) + 176 tRNA(Leu) + 110 tRNA(Lys) + 23 tRNA(Met) + 78 tRNA(Phe) + 43 tRNA(Pro) + 138 tRNA(Ser) + 91 tRNA(Thr) + 8 tRNA(Trp) + 34 tRNA(Tyr) + 59 tRNA(Val) + YEL022W_peptide | cytoplasm | - | - | -
r_YEL036C_peptide_translation | 2006 H2O + 1003 ATP + 1003 GTP + 18 Ala-tRNA(Ala) + 25 Arg-tRNA(Arg) + 31 Asn-tRNA(Asn) + 41 Asp-tRNA(Asp) + Cys-tRNA(Cys) + 38 Gln-tRNA(Gln) + 33 Glu-tRNA(Glu) + 30 Gly-tRNA(Gly) + 14 His-tRNA(His) + 24 Ile-tRNA(Ile) + 42 Leu-tRNA(Leu) + 28 Lys-tRNA(Lys) + 14 Met-tRNA(Met) + 27 Phe-tRNA(Phe) + 27 Pro-tRNA(Pro) + 33 Ser-tRNA(Ser) + 18 Thr-tRNA(Thr) + 13 Trp-tRNA(Trp) + 16 Tyr-tRNA(Tyr) + 28 Val-tRNA(Val) -> 2006 H+ + 2006 phosphate + 1003 ADP + 1003 GDP + 18 tRNA(Ala) + 25 tRNA(Arg) + 31 tRNA(Asn) + 41 tRNA(Asp) + tRNA(Cys) + 38 tRNA(Gln) + 33 tRNA(Glu) + 30 tRNA(Gly) + 14 tRNA(His) + 24 tRNA(Ile) + 42 tRNA(Leu) + 28 tRNA(Lys) + 14 tRNA(Met) + 27 tRNA(Phe) + 27 tRNA(Pro) + 33 tRNA(Ser) + 18 tRNA(Thr) + 13 tRNA(Trp) + 16 tRNA(Tyr) + 28 tRNA(Val) + YEL036C_peptide | cytoplasm | - | - | -
r_YEL037C_peptide_translation | 1598 H2O + 799 ATP + 799 GTP + 48 Ala-tRNA(Ala) + 14 Arg-tRNA(Arg) + 14 Asn-tRNA(Asn) + 22 Asp-tRNA(Asp) + 4 Cys-tRNA(Cys) + 25 Gln-tRNA(Gln) + 46 Glu-tRNA(Glu) + 30 Gly-tRNA(Gly) + 2 His-tRNA(His) + 15 Ile-tRNA(Ile) + 29 Leu-tRNA(Leu) + 15 Lys-tRNA(Lys) + 11 Met-tRNA(Met) + 11 Phe-tRNA(Phe) + 24 Pro-tRNA(Pro) + 29 Ser-tRNA(Ser) + 30 Thr-tRNA(Thr) + 6 Tyr-tRNA(Tyr) + 24 Val-tRNA(Val) -> 1598 H+ + 1598 phosphate + 799 ADP + 799 GDP + 48 tRNA(Ala) + 14 tRNA(Arg) + 14 tRNA(Asn) + 22 tRNA(Asp) + 4 tRNA(Cys) + 25 tRNA(Gln) + 46 tRNA(Glu) + 30 tRNA(Gly) + 2 tRNA(His) + 15 tRNA(Ile) + 29 tRNA(Leu) + 15 tRNA(Lys) + 11 tRNA(Met) + 11 tRNA(Phe) + 24 tRNA(Pro) + 29 tRNA(Ser) + 30 tRNA(Thr) + 6 tRNA(Tyr) + 24 tRNA(Val) + YEL037C_peptide | cytoplasm | - | - | -
r_YER001W_peptide_translation | 3054 H2O + 1527 ATP + 1527 GTP + 43 Ala-tRNA(Ala) + 36 Arg-tRNA(Arg) + 46 Asn-tRNA(Asn) + 52 Asp-tRNA(Asp) + 10 Cys-tRNA(Cys) + 25 Gln-tRNA(Gln) + 52 Glu-tRNA(Glu) + 34 Gly-tRNA(Gly) + 24 His-tRNA(His) + 42 Ile-tRNA(Ile) + 66 Leu-tRNA(Leu) + 65 Lys-tRNA(Lys) + 12 Met-tRNA(Met) + 47 Phe-tRNA(Phe) + 30 Pro-tRNA(Pro) + 46 Ser-tRNA(Ser) + 47 Thr-tRNA(Thr) + 13 Trp-tRNA(Trp) + 34 Tyr-tRNA(Tyr) + 39 Val-tRNA(Val) -> 3054 H+ + 3054 phosphate + 1527 ADP + 1527 GDP + 43 tRNA(Ala) + 36 tRNA(Arg) + 46 tRNA(Asn) + 52 tRNA(Asp) + 10 tRNA(Cys) + 25 tRNA(Gln) + 52 tRNA(Glu) + 34 tRNA(Gly) + 24 tRNA(His) + 42 tRNA(Ile) + 66 tRNA(Leu) + 65 tRNA(Lys) + 12 tRNA(Met) + 47 tRNA(Phe) + 30 tRNA(Pro) + 46 tRNA(Ser) + 47 tRNA(Thr) + 13 tRNA(Trp) + 34 tRNA(Tyr) + 39 tRNA(Val) + YER001W_peptide | cytoplasm | - | - | -
r_YER008C_peptide_translation | 5350 H2O + 2675 ATP + 2675 GTP + 57 Ala-tRNA(Ala) + 73 Arg-tRNA(Arg) + 102 Asn-tRNA(Asn) + 60 Asp-tRNA(Asp) + 9 Cys-tRNA(Cys) + 69 Gln-tRNA(Gln) + 150 Glu-tRNA(Glu) + 36 Gly-tRNA(Gly) + 28 His-tRNA(His) + 86 Ile-tRNA(Ile) + 132 Leu-tRNA(Leu) + 94 Lys-tRNA(Lys) + 29 Met-tRNA(Met) + 49 Phe-tRNA(Phe) + 46 Pro-tRNA(Pro) + 124 Ser-tRNA(Ser) + 75 Thr-tRNA(Thr) + 13 Trp-tRNA(Trp) + 37 Tyr-tRNA(Tyr) + 68 Val-tRNA(Val) -> 5350 H+ + 5350 phosphate + 2675 ADP + 2675 GDP + 57 tRNA(Ala) + 73 tRNA(Arg) + 102 tRNA(Asn) + 60 tRNA(Asp) + 9 tRNA(Cys) + 69 tRNA(Gln) + 150 tRNA(Glu) + 36 tRNA(Gly) + 28 tRNA(His) + 86 tRNA(Ile) + 132 tRNA(Leu) + 94 tRNA(Lys) + 29 tRNA(Met) + 49 tRNA(Phe) + 46 tRNA(Pro) + 124 tRNA(Ser) + 75 tRNA(Thr) + 13 tRNA(Trp) + 37 tRNA(Tyr) + 68 tRNA(Val) + YER008C_peptide | cytoplasm | - | - | -
r_YER019C_A_peptide_translation | 358 H2O + 179 ATP + 179 GTP + 7 Ala-tRNA(Ala) + 5 Arg-tRNA(Arg) + Asn-tRNA(Asn) + 2 Asp-tRNA(Asp) + 7 Gln-tRNA(Gln) + 2 Glu-tRNA(Glu) + 7 Gly-tRNA(Gly) + 2 His-tRNA(His) + 7 Ile-tRNA(Ile) + 9 Leu-tRNA(Leu) + 6 Lys-tRNA(Lys) + 2 Met-tRNA(Met) + 5 Phe-tRNA(Phe) + 3 Pro-tRNA(Pro) + 10 Ser-tRNA(Ser) + 6 Thr-tRNA(Thr) + 2 Tyr-tRNA(Tyr) + 6 Val-tRNA(Val) -> 358 H+ + 358 phosphate + 179 ADP + 179 GDP + 7 tRNA(Ala) + 5 tRNA(Arg) + tRNA(Asn) + 2 tRNA(Asp) + 7 tRNA(Gln) + 2 tRNA(Glu) + 7 tRNA(Gly) + 2 tRNA(His) + 7 tRNA(Ile) + 9 tRNA(Leu) + 6 tRNA(Lys) + 2 tRNA(Met) + 5 tRNA(Phe) + 3 tRNA(Pro) + 10 tRNA(Ser) + 6 tRNA(Thr) + 2 tRNA(Tyr) + 6 tRNA(Val) + YER019C_A_peptide | cytoplasm | - | - | -
r_YER083C_peptide_translation | 1146 H2O + 573 ATP + 573 GTP + 26 Ala-tRNA(Ala) + 10 Arg-tRNA(Arg) + 14 Asn-tRNA(Asn) + 11 Asp-tRNA(Asp) + 13 Gln-tRNA(Gln) + 10 Glu-tRNA(Glu) + 12 Gly-tRNA(Gly) + 4 His-tRNA(His) + 14 Ile-tRNA(Ile) + 43 Leu-tRNA(Leu) + 18 Lys-tRNA(Lys) + 6 Met-tRNA(Met) + 11 Phe-tRNA(Phe) + 19 Pro-tRNA(Pro) + 29 Ser-tRNA(Ser) + 19 Thr-tRNA(Thr) + 5 Trp-tRNA(Trp) + 9 Tyr-tRNA(Tyr) + 13 Val-tRNA(Val) -> 1146 H+ + 1146 phosphate + 573 ADP + 573 GDP + 26 tRNA(Ala) + 10 tRNA(Arg) + 14 tRNA(Asn) + 11 tRNA(Asp) + 13 tRNA(Gln) + 10 tRNA(Glu) + 12 tRNA(Gly) + 4 tRNA(His) + 14 tRNA(Ile) + 43 tRNA(Leu) + 18 tRNA(Lys) + 6 tRNA(Met) + 11 tRNA(Phe) + 19 tRNA(Pro) + 29 tRNA(Ser) + 19 tRNA(Thr) + 5 tRNA(Trp) + 9 tRNA(Tyr) + 13 tRNA(Val) + YER083C_peptide | cytoplasm | - | - | -
r_YER087C_B_peptide_translation | 334 H2O + 167 ATP + 167 GTP + 7 Ala-tRNA(Ala) + 3 Arg-tRNA(Arg) + 4 Asn-tRNA(Asn) + 2 Asp-tRNA(Asp) + 4 Gln-tRNA(Gln) + Glu-tRNA(Glu) + 6 Gly-tRNA(Gly) + His-tRNA(His) + 4 Ile-tRNA(Ile) + 8 Leu-tRNA(Leu) + 8 Lys-tRNA(Lys) + 2 Met-tRNA(Met) + 4 Phe-tRNA(Phe) + 5 Pro-tRNA(Pro) + 10 Ser-tRNA(Ser) + 4 Thr-tRNA(Thr) + Tyr-tRNA(Tyr) + 9 Val-tRNA(Val) -> 334 H+ + 334 phosphate + 167 ADP + 167 GDP + 7 tRNA(Ala) + 3 tRNA(Arg) + 4 tRNA(Asn) + 2 tRNA(Asp) + 4 tRNA(Gln) + tRNA(Glu) + 6 tRNA(Gly) + tRNA(His) + 4 tRNA(Ile) + 8 tRNA(Leu) + 8 tRNA(Lys) + 2 tRNA(Met) + 4 tRNA(Phe) + 5 tRNA(Pro) + 10 tRNA(Ser) + 4 tRNA(Thr) + tRNA(Tyr) + 9 tRNA(Val) + YER087C_B_peptide | cytoplasm | - | - | -
r_YER100W_peptide_translation | 1006 H2O + 503 ATP + 503 GTP + 14 Ala-tRNA(Ala) + 11 Arg-tRNA(Arg) + 15 Asn-tRNA(Asn) + 15 Asp-tRNA(Asp) + Cys-tRNA(Cys) + 7 Gln-tRNA(Gln) + 19 Glu-tRNA(Glu) + 13 Gly-tRNA(Gly) + 5 His-tRNA(His) + 16 Ile-tRNA(Ile) + 20 Leu-tRNA(Leu) + 19 Lys-tRNA(Lys) + 8 Met-tRNA(Met) + 10 Phe-tRNA(Phe) + 18 Pro-tRNA(Pro) + 17 Ser-tRNA(Ser) + 21 Thr-tRNA(Thr) + 3 Trp-tRNA(Trp) + 10 Tyr-tRNA(Tyr) + 9 Val-tRNA(Val) -> 1006 H+ + 1006 phosphate + 503 ADP + 503 GDP + 14 tRNA(Ala) + 11 tRNA(Arg) + 15 tRNA(Asn) + 15 tRNA(Asp) + tRNA(Cys) + 7 tRNA(Gln) + 19 tRNA(Glu) + 13 tRNA(Gly) + 5 tRNA(His) + 16 tRNA(Ile) + 20 tRNA(Leu) + 19 tRNA(Lys) + 8 tRNA(Met) + 10 tRNA(Phe) + 18 tRNA(Pro) + 17 tRNA(Ser) + 21 tRNA(Thr) + 3 tRNA(Trp) + 10 tRNA(Tyr) + 9 tRNA(Val) + YER100W_peptide | cytoplasm | - | - | -
r_YFL005W_peptide_translation | 866 H2O + 433 ATP + 433 GTP + 11 Ala-tRNA(Ala) + 7 Arg-tRNA(Arg) + 16 Asn-tRNA(Asn) + 14 Asp-tRNA(Asp) + 3 Cys-tRNA(Cys) + 6 Gln-tRNA(Gln) + 12 Glu-tRNA(Glu) + 20 Gly-tRNA(Gly) + His-tRNA(His) + 19 Ile-tRNA(Ile) + 16 Leu-tRNA(Leu) + 19 Lys-tRNA(Lys) + 5 Met-tRNA(Met) + 10 Phe-tRNA(Phe) + 2 Pro-tRNA(Pro) + 19 Ser-tRNA(Ser) + 15 Thr-tRNA(Thr) + 2 Trp-tRNA(Trp) + 4 Tyr-tRNA(Tyr) + 15 Val-tRNA(Val) -> 866 H+ + 866 phosphate + 433 ADP + 433 GDP + 11 tRNA(Ala) + 7 tRNA(Arg) + 16 tRNA(Asn) + 14 tRNA(Asp) + 3 tRNA(Cys) + 6 tRNA(Gln) + 12 tRNA(Glu) + 20 tRNA(Gly) + tRNA(His) + 19 tRNA(Ile) + 16 tRNA(Leu) + 19 tRNA(Lys) + 5 tRNA(Met) + 10 tRNA(Phe) + 2 tRNA(Pro) + 19 tRNA(Ser) + 15 tRNA(Thr) + 2 tRNA(Trp) + 4 tRNA(Tyr) + 15 tRNA(Val) + YFL005W_peptide | cytoplasm | - | - | -
r_YFL025C_peptide_translation | 4122 H2O + 2061 ATP + 2061 GTP + 52 Ala-tRNA(Ala) + 38 Arg-tRNA(Arg) + 66 Asn-tRNA(Asn) + 47 Asp-tRNA(Asp) + 9 Cys-tRNA(Cys) + 32 Gln-tRNA(Gln) + 51 Glu-tRNA(Glu) + 41 Gly-tRNA(Gly) + 24 His-tRNA(His) + 87 Ile-tRNA(Ile) + 135 Leu-tRNA(Leu) + 51 Lys-tRNA(Lys) + 26 Met-tRNA(Met) + 67 Phe-tRNA(Phe) + 46 Pro-tRNA(Pro) + 90 Ser-tRNA(Ser) + 53 Thr-tRNA(Thr) + 15 Trp-tRNA(Trp) + 43 Tyr-tRNA(Tyr) + 57 Val-tRNA(Val) -> 4122 H+ + 4122 phosphate + 2061 ADP + 2061 GDP + 52 tRNA(Ala) + 38 tRNA(Arg) + 66 tRNA(Asn) + 47 tRNA(Asp) + 9 tRNA(Cys) + 32 tRNA(Gln) + 51 tRNA(Glu) + 41 tRNA(Gly) + 24 tRNA(His) + 87 tRNA(Ile) + 135 tRNA(Leu) + 51 tRNA(Lys) + 26 tRNA(Met) + 67 tRNA(Phe) + 46 tRNA(Pro) + 90 tRNA(Ser) + 53 tRNA(Thr) + 15 tRNA(Trp) + 43 tRNA(Tyr) + 57 tRNA(Val) + YFL025C_peptide | cytoplasm | - | - | -
r_YFL038C_peptide_translation | 830 H2O + 415 ATP + 415 GTP + 8 Ala-tRNA(Ala) + 7 Arg-tRNA(Arg) + 12 Asn-tRNA(Asn) + 17 Asp-tRNA(Asp) + 4 Cys-tRNA(Cys) + 9 Gln-tRNA(Gln) + 12 Glu-tRNA(Glu) + 15 Gly-tRNA(Gly) + His-tRNA(His) + 11 Ile-tRNA(Ile) + 20 Leu-tRNA(Leu) + 18 Lys-tRNA(Lys) + 6 Met-tRNA(Met) + 8 Phe-tRNA(Phe) + Pro-tRNA(Pro) + 15 Ser-tRNA(Ser) + 18 Thr-tRNA(Thr) + 2 Trp-tRNA(Trp) + 9 Tyr-tRNA(Tyr) + 14 Val-tRNA(Val) -> 830 H+ + 830 phosphate + 415 ADP + 415 GDP + 8 tRNA(Ala) + 7 tRNA(Arg) + 12 tRNA(Asn) + 17 tRNA(Asp) + 4 tRNA(Cys) + 9 tRNA(Gln) + 12 tRNA(Glu) + 15 tRNA(Gly) + tRNA(His) + 11 tRNA(Ile) + 20 tRNA(Leu) + 18 tRNA(Lys) + 6 tRNA(Met) + 8 tRNA(Phe) + tRNA(Pro) + 15 tRNA(Ser) + 18 tRNA(Thr) + 2 tRNA(Trp) + 9 tRNA(Tyr) + 14 tRNA(Val) + YFL038C_peptide | cytoplasm | - | - | -
r_YFR051C_peptide_translation | 2190 H2O + 1095 ATP + 1095 GTP + 45 Ala-tRNA(Ala) + 25 Arg-tRNA(Arg) + 26 Asn-tRNA(Asn) + 35 Asp-tRNA(Asp) + Cys-tRNA(Cys) + 25 Gln-tRNA(Gln) + 42 Glu-tRNA(Glu) + 24 Gly-tRNA(Gly) + 14 His-tRNA(His) + 39 Ile-tRNA(Ile) + 41 Leu-tRNA(Leu) + 28 Lys-tRNA(Lys) + 13 Met-tRNA(Met) + 23 Phe-tRNA(Phe) + 24 Pro-tRNA(Pro) + 64 Ser-tRNA(Ser) + 29 Thr-tRNA(Thr) + 2 Trp-tRNA(Trp) + 16 Tyr-tRNA(Tyr) + 31 Val-tRNA(Val) -> 2190 H+ + 2190 phosphate + 1095 ADP + 1095 GDP + 45 tRNA(Ala) + 25 tRNA(Arg) + 26 tRNA(Asn) + 35 tRNA(Asp) + tRNA(Cys) + 25 tRNA(Gln) + 42 tRNA(Glu) + 24 tRNA(Gly) + 14 tRNA(His) + 39 tRNA(Ile) + 41 tRNA(Leu) + 28 tRNA(Lys) + 13 tRNA(Met) + 23 tRNA(Phe) + 24 tRNA(Pro) + 64 tRNA(Ser) + 29 tRNA(Thr) + 2 tRNA(Trp) + 16 tRNA(Tyr) + 31 tRNA(Val) + YFR051C_peptide | cytoplasm | - | - | -
r_YGL020C_peptide_translation | 946 H2O + 473 ATP + 473 GTP + 19 Ala-tRNA(Ala) + 4 Arg-tRNA(Arg) + 12 Asn-tRNA(Asn) + 10 Asp-tRNA(Asp) + 9 Gln-tRNA(Gln) + 14 Glu-tRNA(Glu) + 8 Gly-tRNA(Gly) + 7 His-tRNA(His) + 14 Ile-tRNA(Ile) + 25 Leu-tRNA(Leu) + 25 Lys-tRNA(Lys) + 7 Met-tRNA(Met) + 15 Phe-tRNA(Phe) + 7 Pro-tRNA(Pro) + 17 Ser-tRNA(Ser) + 11 Thr-tRNA(Thr) + 8 Trp-tRNA(Trp) + 7 Tyr-tRNA(Tyr) + 17 Val-tRNA(Val) -> 946 H+ + 946 phosphate + 473 ADP + 473 GDP + 19 tRNA(Ala) + 4 tRNA(Arg) + 12 tRNA(Asn) + 10 tRNA(Asp) + 9 tRNA(Gln) + 14 tRNA(Glu) + 8 tRNA(Gly) + 7 tRNA(His) + 14 tRNA(Ile) + 25 tRNA(Leu) + 25 tRNA(Lys) + 7 tRNA(Met) + 15 tRNA(Phe) + 7 tRNA(Pro) + 17 tRNA(Ser) + 11 tRNA(Thr) + 8 tRNA(Trp) + 7 tRNA(Tyr) + 17 tRNA(Val) + YGL020C_peptide | cytoplasm | - | - | -
r_YGL095C_peptide_translation | 2314 H2O + 1157 ATP + 1157 GTP + 19 Ala-tRNA(Ala) + 31 Arg-tRNA(Arg) + 37 Asn-tRNA(Asn) + 39 Asp-tRNA(Asp) + 5 Cys-tRNA(Cys) + 30 Gln-tRNA(Gln) + 45 Glu-tRNA(Glu) + 17 Gly-tRNA(Gly) + 11 His-tRNA(His) + 44 Ile-tRNA(Ile) + 63 Leu-tRNA(Leu) + 45 Lys-tRNA(Lys) + 12 Met-tRNA(Met) + 28 Phe-tRNA(Phe) + 16 Pro-tRNA(Pro) + 47 Ser-tRNA(Ser) + 31 Thr-tRNA(Thr) + 3 Trp-tRNA(Trp) + 19 Tyr-tRNA(Tyr) + 36 Val-tRNA(Val) -> 2314 H+ + 2314 phosphate + 1157 ADP + 1157 GDP + 19 tRNA(Ala) + 31 tRNA(Arg) + 37 tRNA(Asn) + 39 tRNA(Asp) + 5 tRNA(Cys) + 30 tRNA(Gln) + 45 tRNA(Glu) + 17 tRNA(Gly) + 11 tRNA(His) + 44 tRNA(Ile) + 63 tRNA(Leu) + 45 tRNA(Lys) + 12 tRNA(Met) + 28 tRNA(Phe) + 16 tRNA(Pro) + 47 tRNA(Ser) + 31 tRNA(Thr) + 3 tRNA(Trp) + 19 tRNA(Tyr) + 36 tRNA(Val) + YGL095C_peptide | cytoplasm | - | - | -
r_YGL137W_peptide_translation | 3562 H2O + 1781 ATP + 1781 GTP + 63 Ala-tRNA(Ala) + 30 Arg-tRNA(Arg) + 52 Asn-tRNA(Asn) + 61 Asp-tRNA(Asp) + 6 Cys-tRNA(Cys) + 28 Gln-tRNA(Gln) + 77 Glu-tRNA(Glu) + 63 Gly-tRNA(Gly) + 14 His-tRNA(His) + 41 Ile-tRNA(Ile) + 78 Leu-tRNA(Leu) + 51 Lys-tRNA(Lys) + 9 Met-tRNA(Met) + 43 Phe-tRNA(Phe) + 32 Pro-tRNA(Pro) + 66 Ser-tRNA(Ser) + 55 Thr-tRNA(Thr) + 20 Trp-tRNA(Trp) + 33 Tyr-tRNA(Tyr) + 68 Val-tRNA(Val) -> 3562 H+ + 3562 phosphate + 1781 ADP + 1781 GDP + 63 tRNA(Ala) + 30 tRNA(Arg) + 52 tRNA(Asn) + 61 tRNA(Asp) + 6 tRNA(Cys) + 28 tRNA(Gln) + 77 tRNA(Glu) + 63 tRNA(Gly) + 14 tRNA(His) + 41 tRNA(Ile) + 78 tRNA(Leu) + 51 tRNA(Lys) + 9 tRNA(Met) + 43 tRNA(Phe) + 32 tRNA(Pro) + 66 tRNA(Ser) + 55 tRNA(Thr) + 20 tRNA(Trp) + 33 tRNA(Tyr) + 68 tRNA(Val) + YGL137W_peptide | cytoplasm | - | - | -
r_YGL200C_peptide_translation | 818 H2O + 409 ATP + 409 GTP + 10 Ala-tRNA(Ala) + 13 Arg-tRNA(Arg) + 10 Asn-tRNA(Asn) + 12 Asp-tRNA(Asp) + 3 Cys-tRNA(Cys) + 7 Gln-tRNA(Gln) + 12 Glu-tRNA(Glu) + 10 Gly-tRNA(Gly) + 6 His-tRNA(His) + 12 Ile-tRNA(Ile) + 17 Leu-tRNA(Leu) + 9 Lys-tRNA(Lys) + 2 Met-tRNA(Met) + 17 Phe-tRNA(Phe) + 5 Pro-tRNA(Pro) + 18 Ser-tRNA(Ser) + 15 Thr-tRNA(Thr) + 2 Trp-tRNA(Trp) + 8 Tyr-tRNA(Tyr) + 16 Val-tRNA(Val) -> 818 H+ + 818 phosphate + 409 ADP + 409 GDP + 10 tRNA(Ala) + 13 tRNA(Arg) + 10 tRNA(Asn) + 12 tRNA(Asp) + 3 tRNA(Cys) + 7 tRNA(Gln) + 12 tRNA(Glu) + 10 tRNA(Gly) + 6 tRNA(His) + 12 tRNA(Ile) + 17 tRNA(Leu) + 9 tRNA(Lys) + 2 tRNA(Met) + 17 tRNA(Phe) + 5 tRNA(Pro) + 18 tRNA(Ser) + 15 tRNA(Thr) + 2 tRNA(Trp) + 8 tRNA(Tyr) + 16 tRNA(Val) + YGL200C_peptide | cytoplasm | - | - | -
r_YGL206C_peptide_translation | 6618 H2O + 3309 ATP + 3309 GTP + 127 Ala-tRNA(Ala) + 52 Arg-tRNA(Arg) + 101 Asn-tRNA(Asn) + 100 Asp-tRNA(Asp) + 14 Cys-tRNA(Cys) + 74 Gln-tRNA(Gln) + 127 Glu-tRNA(Glu) + 67 Gly-tRNA(Gly) + 30 His-tRNA(His) + 128 Ile-tRNA(Ile) + 205 Leu-tRNA(Leu) + 118 Lys-tRNA(Lys) + 22 Met-tRNA(Met) + 67 Phe-tRNA(Phe) + 58 Pro-tRNA(Pro) + 101 Ser-tRNA(Ser) + 76 Thr-tRNA(Thr) + 14 Trp-tRNA(Trp) + 70 Tyr-tRNA(Tyr) + 103 Val-tRNA(Val) -> 6618 H+ + 6618 phosphate + 3309 ADP + 3309 GDP + 127 tRNA(Ala) + 52 tRNA(Arg) + 101 tRNA(Asn) + 100 tRNA(Asp) + 14 tRNA(Cys) + 74 tRNA(Gln) + 127 tRNA(Glu) + 67 tRNA(Gly) + 30 tRNA(His) + 128 tRNA(Ile) + 205 tRNA(Leu) + 118 tRNA(Lys) + 22 tRNA(Met) + 67 tRNA(Phe) + 58 tRNA(Pro) + 101 tRNA(Ser) + 76 tRNA(Thr) + 14 tRNA(Trp) + 70 tRNA(Tyr) + 103 tRNA(Val) + YGL206C_peptide | cytoplasm | - | - | -
r_YGL226C_A_peptide_translation | 350 H2O + 175 ATP + 175 GTP + 6 Ala-tRNA(Ala) + Asn-tRNA(Asn) + Asp-tRNA(Asp) + Cys-tRNA(Cys) + 3 Gln-tRNA(Gln) + 2 Glu-tRNA(Glu) + 5 Gly-tRNA(Gly) + 2 His-tRNA(His) + 6 Ile-tRNA(Ile) + 10 Leu-tRNA(Leu) + 6 Lys-tRNA(Lys) + 2 Met-tRNA(Met) + 10 Phe-tRNA(Phe) + 2 Pro-tRNA(Pro) + 12 Ser-tRNA(Ser) + 6 Thr-tRNA(Thr) + 5 Tyr-tRNA(Tyr) + 7 Val-tRNA(Val) -> 350 H+ + 350 phosphate + 175 ADP + 175 GDP + 6 tRNA(Ala) + tRNA(Asn) + tRNA(Asp) + tRNA(Cys) + 3 tRNA(Gln) + 2 tRNA(Glu) + 5 tRNA(Gly) + 2 tRNA(His) + 6 tRNA(Ile) + 10 tRNA(Leu) + 6 tRNA(Lys) + 2 tRNA(Met) + 10 tRNA(Phe) + 2 tRNA(Pro) + 12 tRNA(Ser) + 6 tRNA(Thr) + 5 tRNA(Tyr) + 7 tRNA(Val) + YGL226C_A_peptide | cytoplasm | - | - | -
r_YGL233W_peptide_translation | 3646 H2O + 1823 ATP + 1823 GTP + 35 Ala-tRNA(Ala) + 30 Arg-tRNA(Arg) + 62 Asn-tRNA(Asn) + 62 Asp-tRNA(Asp) + 7 Cys-tRNA(Cys) + 40 Gln-tRNA(Gln) + 72 Glu-tRNA(Glu) + 23 Gly-tRNA(Gly) + 10 His-tRNA(His) + 77 Ile-tRNA(Ile) + 117 Leu-tRNA(Leu) + 63 Lys-tRNA(Lys) + 25 Met-tRNA(Met) + 57 Phe-tRNA(Phe) + 33 Pro-tRNA(Pro) + 78 Ser-tRNA(Ser) + 52 Thr-tRNA(Thr) + 7 Trp-tRNA(Trp) + 26 Tyr-tRNA(Tyr) + 35 Val-tRNA(Val) -> 3646 H+ + 3646 phosphate + 1823 ADP + 1823 GDP + 35 tRNA(Ala) + 30 tRNA(Arg) + 62 tRNA(Asn) + 62 tRNA(Asp) + 7 tRNA(Cys) + 40 tRNA(Gln) + 72 tRNA(Glu) + 23 tRNA(Gly) + 10 tRNA(His) + 77 tRNA(Ile) + 117 tRNA(Leu) + 63 tRNA(Lys) + 25 tRNA(Met) + 57 tRNA(Phe) + 33 tRNA(Pro) + 78 tRNA(Ser) + 52 tRNA(Thr) + 7 tRNA(Trp) + 26 tRNA(Tyr) + 35 tRNA(Val) + YGL233W_peptide | cytoplasm | - | - | -
r_YGR048W_peptide_translation | 1450 H2O + 725 ATP + 725 GTP + 17 Ala-tRNA(Ala) + 11 Arg-tRNA(Arg) + 15 Asn-tRNA(Asn) + 23 Asp-tRNA(Asp) + 2 Cys-tRNA(Cys) + 17 Gln-tRNA(Gln) + 24 Glu-tRNA(Glu) + 30 Gly-tRNA(Gly) + 2 His-tRNA(His) + 22 Ile-tRNA(Ile) + 28 Leu-tRNA(Leu) + 34 Lys-tRNA(Lys) + 12 Met-tRNA(Met) + 23 Phe-tRNA(Phe) + 23 Pro-tRNA(Pro) + 36 Ser-tRNA(Ser) + 14 Thr-tRNA(Thr) + Trp-tRNA(Trp) + 7 Tyr-tRNA(Tyr) + 21 Val-tRNA(Val) -> 1450 H+ + 1450 phosphate + 725 ADP + 725 GDP + 17 tRNA(Ala) + 11 tRNA(Arg) + 15 tRNA(Asn) + 23 tRNA(Asp) + 2 tRNA(Cys) + 17 tRNA(Gln) + 24 tRNA(Glu) + 30 tRNA(Gly) + 2 tRNA(His) + 22 tRNA(Ile) + 28 tRNA(Leu) + 34 tRNA(Lys) + 12 tRNA(Met) + 23 tRNA(Phe) + 23 tRNA(Pro) + 36 tRNA(Ser) + 14 tRNA(Thr) + tRNA(Trp) + 7 tRNA(Tyr) + 21 tRNA(Val) + YGR048W_peptide | cytoplasm | - | - | -
r_YGR167W_peptide_translation | 938 H2O + 469 ATP + 469 GTP + 19 Ala-tRNA(Ala) + 10 Arg-tRNA(Arg) + 12 Asn-tRNA(Asn) + 36 Asp-tRNA(Asp) + 13 Gln-tRNA(Gln) + 28 Glu-tRNA(Glu) + 11 Gly-tRNA(Gly) + 2 His-tRNA(His) + 12 Ile-tRNA(Ile) + 15 Leu-tRNA(Leu) + 23 Lys-tRNA(Lys) + 2 Met-tRNA(Met) + 12 Phe-tRNA(Phe) + 6 Pro-tRNA(Pro) + 14 Ser-tRNA(Ser) + 9 Thr-tRNA(Thr) + 2 Trp-tRNA(Trp) + 2 Tyr-tRNA(Tyr) + 6 Val-tRNA(Val) -> 938 H+ + 938 phosphate + 469 ADP + 469 GDP + 19 tRNA(Ala) + 10 tRNA(Arg) + 12 tRNA(Asn) + 36 tRNA(Asp) + 13 tRNA(Gln) + 28 tRNA(Glu) + 11 tRNA(Gly) + 2 tRNA(His) + 12 tRNA(Ile) + 15 tRNA(Leu) + 23 tRNA(Lys) + 2 tRNA(Met) + 12 tRNA(Phe) + 6 tRNA(Pro) + 14 tRNA(Ser) + 9 tRNA(Thr) + 2 tRNA(Trp) + 2 tRNA(Tyr) + 6 tRNA(Val) + YGR167W_peptide | cytoplasm | - | - | -
r_YGR199W_peptide_translation | 3042 H2O + 1521 ATP + 1521 GTP + 32 Ala-tRNA(Ala) + 26 Arg-tRNA(Arg) + 35 Asn-tRNA(Asn) + 37 Asp-tRNA(Asp) + 13 Cys-tRNA(Cys) + 25 Gln-tRNA(Gln) + 34 Glu-tRNA(Glu) + 46 Gly-tRNA(Gly) + 26 His-tRNA(His) + 53 Ile-tRNA(Ile) + 78 Leu-tRNA(Leu) + 37 Lys-tRNA(Lys) + 22 Met-tRNA(Met) + 49 Phe-tRNA(Phe) + 30 Pro-tRNA(Pro) + 57 Ser-tRNA(Ser) + 48 Thr-tRNA(Thr) + 25 Trp-tRNA(Trp) + 43 Tyr-tRNA(Tyr) + 44 Val-tRNA(Val) -> 3042 H+ + 3042 phosphate + 1521 ADP + 1521 GDP + 32 tRNA(Ala) + 26 tRNA(Arg) + 35 tRNA(Asn) + 37 tRNA(Asp) + 13 tRNA(Cys) + 25 tRNA(Gln) + 34 tRNA(Glu) + 46 tRNA(Gly) + 26 tRNA(His) + 53 tRNA(Ile) + 78 tRNA(Leu) + 37 tRNA(Lys) + 22 tRNA(Met) + 49 tRNA(Phe) + 30 tRNA(Pro) + 57 tRNA(Ser) + 48 tRNA(Thr) + 25 tRNA(Trp) + 43 tRNA(Tyr) + 44 tRNA(Val) + YGR199W_peptide | cytoplasm | - | - | -
r_YGR261C_peptide_translation | 3242 H2O + 1621 ATP + 1621 GTP + 48 Ala-tRNA(Ala) + 35 Arg-tRNA(Arg) + 44 Asn-tRNA(Asn) + 54 Asp-tRNA(Asp) + 12 Cys-tRNA(Cys) + 28 Gln-tRNA(Gln) + 52 Glu-tRNA(Glu) + 23 Gly-tRNA(Gly) + 15 His-tRNA(His) + 59 Ile-tRNA(Ile) + 89 Leu-tRNA(Leu) + 55 Lys-tRNA(Lys) + 18 Met-tRNA(Met) + 29 Phe-tRNA(Phe) + 29 Pro-tRNA(Pro) + 94 Ser-tRNA(Ser) + 40 Thr-tRNA(Thr) + 6 Trp-tRNA(Trp) + 34 Tyr-tRNA(Tyr) + 46 Val-tRNA(Val) -> 3242 H+ + 3242 phosphate + 1621 ADP + 1621 GDP + 48 tRNA(Ala) + 35 tRNA(Arg) + 44 tRNA(Asn) + 54 tRNA(Asp) + 12 tRNA(Cys) + 28 tRNA(Gln) + 52 tRNA(Glu) + 23 tRNA(Gly) + 15 tRNA(His) + 59 tRNA(Ile) + 89 tRNA(Leu) + 55 tRNA(Lys) + 18 tRNA(Met) + 29 tRNA(Phe) + 29 tRNA(Pro) + 94 tRNA(Ser) + 40 tRNA(Thr) + 6 tRNA(Trp) + 34 tRNA(Tyr) + 46 tRNA(Val) + YGR261C_peptide | cytoplasm | - | - | -
r_YGR284C_peptide_translation | 1246 H2O + 623 ATP + 623 GTP + 15 Ala-tRNA(Ala) + 9 Arg-tRNA(Arg) + 17 Asn-tRNA(Asn) + 7 Asp-tRNA(Asp) + 3 Cys-tRNA(Cys) + 11 Gln-tRNA(Gln) + 7 Glu-tRNA(Glu) + 25 Gly-tRNA(Gly) + 2 His-tRNA(His) + 25 Ile-tRNA(Ile) + 34 Leu-tRNA(Leu) + 20 Lys-tRNA(Lys) + 8 Met-tRNA(Met) + 28 Phe-tRNA(Phe) + 7 Pro-tRNA(Pro) + 29 Ser-tRNA(Ser) + 19 Thr-tRNA(Thr) + 5 Trp-tRNA(Trp) + 18 Tyr-tRNA(Tyr) + 22 Val-tRNA(Val) -> 1246 H+ + 1246 phosphate + 623 ADP + 623 GDP + 15 tRNA(Ala) + 9 tRNA(Arg) + 17 tRNA(Asn) + 7 tRNA(Asp) + 3 tRNA(Cys) + 11 tRNA(Gln) + 7 tRNA(Glu) + 25 tRNA(Gly) + 2 tRNA(His) + 25 tRNA(Ile) + 34 tRNA(Leu) + 20 tRNA(Lys) + 8 tRNA(Met) + 28 tRNA(Phe) + 7 tRNA(Pro) + 29 tRNA(Ser) + 19 tRNA(Thr) + 5 tRNA(Trp) + 18 tRNA(Tyr) + 22 tRNA(Val) + YGR284C_peptide | cytoplasm | - | - | -
r_YGR285C_peptide_translation | 1738 H2O + 869 ATP + 869 GTP + 56 Ala-tRNA(Ala) + 26 Arg-tRNA(Arg) + 14 Asn-tRNA(Asn) + 38 Asp-tRNA(Asp) + Cys-tRNA(Cys) + 10 Gln-tRNA(Gln) + 42 Glu-tRNA(Glu) + 13 Gly-tRNA(Gly) + 7 His-tRNA(His) + 14 Ile-tRNA(Ile) + 25 Leu-tRNA(Leu) + 56 Lys-tRNA(Lys) + 4 Met-tRNA(Met) + 22 Phe-tRNA(Phe) + 15 Pro-tRNA(Pro) + 30 Ser-tRNA(Ser) + 22 Thr-tRNA(Thr) + 6 Trp-tRNA(Trp) + 9 Tyr-tRNA(Tyr) + 24 Val-tRNA(Val) -> 1738 H+ + 1738 phosphate + 869 ADP + 869 GDP + 56 tRNA(Ala) + 26 tRNA(Arg) + 14 tRNA(Asn) + 38 tRNA(Asp) + tRNA(Cys) + 10 tRNA(Gln) + 42 tRNA(Glu) + 13 tRNA(Gly) + 7 tRNA(His) + 14 tRNA(Ile) + 25 tRNA(Leu) + 56 tRNA(Lys) + 4 tRNA(Met) + 22 tRNA(Phe) + 15 tRNA(Pro) + 30 tRNA(Ser) + 22 tRNA(Thr) + 6 tRNA(Trp) + 9 tRNA(Tyr) + 24 tRNA(Val) + YGR285C_peptide | cytoplasm | - | - | -
r_YHR064C_peptide_translation | 2158 H2O + 1079 ATP + 1079 GTP + 57 Ala-tRNA(Ala) + 16 Arg-tRNA(Arg) + 33 Asn-tRNA(Asn) + 34 Asp-tRNA(Asp) + 2 Cys-tRNA(Cys) + 15 Gln-tRNA(Gln) + 44 Glu-tRNA(Glu) + 36 Gly-tRNA(Gly) + 9 His-tRNA(His) + 37 Ile-tRNA(Ile) + 51 Leu-tRNA(Leu) + 39 Lys-tRNA(Lys) + 4 Met-tRNA(Met) + 22 Phe-tRNA(Phe) + 24 Pro-tRNA(Pro) + 36 Ser-tRNA(Ser) + 27 Thr-tRNA(Thr) + Trp-tRNA(Trp) + 12 Tyr-tRNA(Tyr) + 40 Val-tRNA(Val) -> 2158 H+ + 2158 phosphate + 1079 ADP + 1079 GDP + 57 tRNA(Ala) + 16 tRNA(Arg) + 33 tRNA(Asn) + 34 tRNA(Asp) + 2 tRNA(Cys) + 15 tRNA(Gln) + 44 tRNA(Glu) + 36 tRNA(Gly) + 9 tRNA(His) + 37 tRNA(Ile) + 51 tRNA(Leu) + 39 tRNA(Lys) + 4 tRNA(Met) + 22 tRNA(Phe) + 24 tRNA(Pro) + 36 tRNA(Ser) + 27 tRNA(Thr) + tRNA(Trp) + 12 tRNA(Tyr) + 40 tRNA(Val) + YHR064C_peptide | cytoplasm | - | - | -
r_YHR108W_peptide_translation | 2346 H2O + 1173 ATP + 1173 GTP + 50 Ala-tRNA(Ala) + 19 Arg-tRNA(Arg) + 49 Asn-tRNA(Asn) + 28 Asp-tRNA(Asp) + 3 Cys-tRNA(Cys) + 32 Gln-tRNA(Gln) + 37 Glu-tRNA(Glu) + 25 Gly-tRNA(Gly) + 11 His-tRNA(His) + 34 Ile-tRNA(Ile) + 70 Leu-tRNA(Leu) + 40 Lys-tRNA(Lys) + 11 Met-tRNA(Met) + 19 Phe-tRNA(Phe) + 34 Pro-tRNA(Pro) + 57 Ser-tRNA(Ser) + 30 Thr-tRNA(Thr) + 3 Trp-tRNA(Trp) + 10 Tyr-tRNA(Tyr) + 24 Val-tRNA(Val) -> 2346 H+ + 2346 phosphate + 1173 ADP + 1173 GDP + 50 tRNA(Ala) + 19 tRNA(Arg) + 49 tRNA(Asn) + 28 tRNA(Asp) + 3 tRNA(Cys) + 32 tRNA(Gln) + 37 tRNA(Glu) + 25 tRNA(Gly) + 11 tRNA(His) + 34 tRNA(Ile) + 70 tRNA(Leu) + 40 tRNA(Lys) + 11 tRNA(Met) + 19 tRNA(Phe) + 34 tRNA(Pro) + 57 tRNA(Ser) + 30 tRNA(Thr) + 3 tRNA(Trp) + 10 tRNA(Tyr) + 24 tRNA(Val) + YHR108W_peptide | cytoplasm | - | - | -
r_YHR188C_peptide_translation | 2446 H2O + 1223 ATP + 1223 GTP + 35 Ala-tRNA(Ala) + 25 Arg-tRNA(Arg) + 26 Asn-tRNA(Asn) + 41 Asp-tRNA(Asp) + 8 Cys-tRNA(Cys) + 21 Gln-tRNA(Gln) + 31 Glu-tRNA(Glu) + 29 Gly-tRNA(Gly) + 13 His-tRNA(His) + 33 Ile-tRNA(Ile) + 77 Leu-tRNA(Leu) + 27 Lys-tRNA(Lys) + 18 Met-tRNA(Met) + 35 Phe-tRNA(Phe) + 37 Pro-tRNA(Pro) + 55 Ser-tRNA(Ser) + 47 Thr-tRNA(Thr) + 8 Trp-tRNA(Trp) + 21 Tyr-tRNA(Tyr) + 24 Val-tRNA(Val) -> 2446 H+ + 2446 phosphate + 1223 ADP + 1223 GDP + 35 tRNA(Ala) + 25 tRNA(Arg) + 26 tRNA(Asn) + 41 tRNA(Asp) + 8 tRNA(Cys) + 21 tRNA(Gln) + 31 tRNA(Glu) + 29 tRNA(Gly) + 13 tRNA(His) + 33 tRNA(Ile) + 77 tRNA(Leu) + 27 tRNA(Lys) + 18 tRNA(Met) + 35 tRNA(Phe) + 37 tRNA(Pro) + 55 tRNA(Ser) + 47 tRNA(Thr) + 8 tRNA(Trp) + 21 tRNA(Tyr) + 24 tRNA(Val) + YHR188C_peptide | cytoplasm | - | - | -
r_YHR204W_peptide_translation | 3190 H2O + 1595 ATP + 1595 GTP + 44 Ala-tRNA(Ala) + 32 Arg-tRNA(Arg) + 39 Asn-tRNA(Asn) + 54 Asp-tRNA(Asp) + 11 Cys-tRNA(Cys) + 20 Gln-tRNA(Gln) + 54 Glu-tRNA(Glu) + 39 Gly-tRNA(Gly) + 20 His-tRNA(His) + 50 Ile-tRNA(Ile) + 90 Leu-tRNA(Leu) + 39 Lys-tRNA(Lys) + 19 Met-tRNA(Met) + 54 Phe-tRNA(Phe) + 47 Pro-tRNA(Pro) + 53 Ser-tRNA(Ser) + 50 Thr-tRNA(Thr) + 12 Trp-tRNA(Trp) + 35 Tyr-tRNA(Tyr) + 35 Val-tRNA(Val) -> 3190 H+ + 3190 phosphate + 1595 ADP + 1595 GDP + 44 tRNA(Ala) + 32 tRNA(Arg) + 39 tRNA(Asn) + 54 tRNA(Asp) + 11 tRNA(Cys) + 20 tRNA(Gln) + 54 tRNA(Glu) + 39 tRNA(Gly) + 20 tRNA(His) + 50 tRNA(Ile) + 90 tRNA(Leu) + 39 tRNA(Lys) + 19 tRNA(Met) + 54 tRNA(Phe) + 47 tRNA(Pro) + 53 tRNA(Ser) + 50 tRNA(Thr) + 12 tRNA(Trp) + 35 tRNA(Tyr) + 35 tRNA(Val) + YHR204W_peptide | cytoplasm | - | - | -
r_YIL004C_peptide_translation | 574 H2O + 287 ATP + 287 GTP + 8 Ala-tRNA(Ala) + 8 Arg-tRNA(Arg) + 6 Asn-tRNA(Asn) + 9 Asp-tRNA(Asp) + 8 Gln-tRNA(Gln) + 5 Glu-tRNA(Glu) + 14 Gly-tRNA(Gly) + His-tRNA(His) + 8 Ile-tRNA(Ile) + 13 Leu-tRNA(Leu) + 7 Lys-tRNA(Lys) + 9 Met-tRNA(Met) + 8 Phe-tRNA(Phe) + Pro-tRNA(Pro) + 18 Ser-tRNA(Ser) + 10 Thr-tRNA(Thr) + 3 Trp-tRNA(Trp) + 2 Tyr-tRNA(Tyr) + 5 Val-tRNA(Val) -> 574 H+ + 574 phosphate + 287 ADP + 287 GDP + 8 tRNA(Ala) + 8 tRNA(Arg) + 6 tRNA(Asn) + 9 tRNA(Asp) + 8 tRNA(Gln) + 5 tRNA(Glu) + 14 tRNA(Gly) + tRNA(His) + 8 tRNA(Ile) + 13 tRNA(Leu) + 7 tRNA(Lys) + 9 tRNA(Met) + 8 tRNA(Phe) + tRNA(Pro) + 18 tRNA(Ser) + 10 tRNA(Thr) + 3 tRNA(Trp) + 2 tRNA(Tyr) + 5 tRNA(Val) + YIL004C_peptide | cytoplasm | - | - | -
r_YIL016W_peptide_translation | 642 H2O + 321 ATP + 321 GTP + 6 Ala-tRNA(Ala) + 10 Arg-tRNA(Arg) + 10 Asn-tRNA(Asn) + 9 Asp-tRNA(Asp) + Cys-tRNA(Cys) + 3 Gln-tRNA(Gln) + 14 Glu-tRNA(Glu) + 6 Gly-tRNA(Gly) + 2 His-tRNA(His) + 10 Ile-tRNA(Ile) + 20 Leu-tRNA(Leu) + 22 Lys-tRNA(Lys) + 5 Met-tRNA(Met) + 3 Phe-tRNA(Phe) + 4 Pro-tRNA(Pro) + 15 Ser-tRNA(Ser) + 5 Thr-tRNA(Thr) + Trp-tRNA(Trp) + 4 Tyr-tRNA(Tyr) + 10 Val-tRNA(Val) -> 642 H+ + 642 phosphate + 321 ADP + 321 GDP + 6 tRNA(Ala) + 10 tRNA(Arg) + 10 tRNA(Asn) + 9 tRNA(Asp) + tRNA(Cys) + 3 tRNA(Gln) + 14 tRNA(Glu) + 6 tRNA(Gly) + 2 tRNA(His) + 10 tRNA(Ile) + 20 tRNA(Leu) + 22 tRNA(Lys) + 5 tRNA(Met) + 3 tRNA(Phe) + 4 tRNA(Pro) + 15 tRNA(Ser) + 5 tRNA(Thr) + tRNA(Trp) + 4 tRNA(Tyr) + 10 tRNA(Val) + YIL016W_peptide | cytoplasm | - | - | -
r_YIL030C_peptide_translation | 5282 H2O + 2641 ATP + 2641 GTP + 75 Ala-tRNA(Ala) + 61 Arg-tRNA(Arg) + 75 Asn-tRNA(Asn) + 74 Asp-tRNA(Asp) + 18 Cys-tRNA(Cys) + 41 Gln-tRNA(Gln) + 71 Glu-tRNA(Glu) + 60 Gly-tRNA(Gly) + 29 His-tRNA(His) + 109 Ile-tRNA(Ile) + 140 Leu-tRNA(Leu) + 64 Lys-tRNA(Lys) + 39 Met-tRNA(Met) + 88 Phe-tRNA(Phe) + 64 Pro-tRNA(Pro) + 91 Ser-tRNA(Ser) + 59 Thr-tRNA(Thr) + 18 Trp-tRNA(Trp) + 59 Tyr-tRNA(Tyr) + 85 Val-tRNA(Val) -> 5282 H+ + 5282 phosphate + 2641 ADP + 2641 GDP + 75 tRNA(Ala) + 61 tRNA(Arg) + 75 tRNA(Asn) + 74 tRNA(Asp) + 18 tRNA(Cys) + 41 tRNA(Gln) + 71 tRNA(Glu) + 60 tRNA(Gly) + 29 tRNA(His) + 109 tRNA(Ile) + 140 tRNA(Leu) + 64 tRNA(Lys) + 39 tRNA(Met) + 88 tRNA(Phe) + 64 tRNA(Pro) + 91 tRNA(Ser) + 59 tRNA(Thr) + 18 tRNA(Trp) + 59 tRNA(Tyr) + 85 tRNA(Val) + YIL030C_peptide | cytoplasm | - | - | -
r_YIL039W_peptide_translation | 1898 H2O + 949 ATP + 949 GTP + 18 Ala-tRNA(Ala) + 15 Arg-tRNA(Arg) + 34 Asn-tRNA(Asn) + 29 Asp-tRNA(Asp) + 6 Cys-tRNA(Cys) + 18 Gln-tRNA(Gln) + 30 Glu-tRNA(Glu) + 29 Gly-tRNA(Gly) + 18 His-tRNA(His) + 28 Ile-tRNA(Ile) + 36 Leu-tRNA(Leu) + 26 Lys-tRNA(Lys) + 10 Met-tRNA(Met) + 29 Phe-tRNA(Phe) + 19 Pro-tRNA(Pro) + 31 Ser-tRNA(Ser) + 32 Thr-tRNA(Thr) + 16 Trp-tRNA(Trp) + 22 Tyr-tRNA(Tyr) + 28 Val-tRNA(Val) -> 1898 H+ + 1898 phosphate + 949 ADP + 949 GDP + 18 tRNA(Ala) + 15 tRNA(Arg) + 34 tRNA(Asn) + 29 tRNA(Asp) + 6 tRNA(Cys) + 18 tRNA(Gln) + 30 tRNA(Glu) + 29 tRNA(Gly) + 18 tRNA(His) + 28 tRNA(Ile) + 36 tRNA(Leu) + 26 tRNA(Lys) + 10 tRNA(Met) + 29 tRNA(Phe) + 19 tRNA(Pro) + 31 tRNA(Ser) + 32 tRNA(Thr) + 16 tRNA(Trp) + 22 tRNA(Tyr) + 28 tRNA(Val) + YIL039W_peptide | cytoplasm | - | - | -
r_YIL068C_peptide_translation | 3226 H2O + 1613 ATP + 1613 GTP + 35 Ala-tRNA(Ala) + 32 Arg-tRNA(Arg) + 39 Asn-tRNA(Asn) + 56 Asp-tRNA(Asp) + 9 Cys-tRNA(Cys) + 36 Gln-tRNA(Gln) + 76 Glu-tRNA(Glu) + 30 Gly-tRNA(Gly) + 12 His-tRNA(His) + 68 Ile-tRNA(Ile) + 83 Leu-tRNA(Leu) + 68 Lys-tRNA(Lys) + 22 Met-tRNA(Met) + 42 Phe-tRNA(Phe) + 18 Pro-tRNA(Pro) + 52 Ser-tRNA(Ser) + 42 Thr-tRNA(Thr) + 7 Trp-tRNA(Trp) + 30 Tyr-tRNA(Tyr) + 49 Val-tRNA(Val) -> 3226 H+ + 3226 phosphate + 1613 ADP + 1613 GDP + 35 tRNA(Ala) + 32 tRNA(Arg) + 39 tRNA(Asn) + 56 tRNA(Asp) + 9 tRNA(Cys) + 36 tRNA(Gln) + 76 tRNA(Glu) + 30 tRNA(Gly) + 12 tRNA(His) + 68 tRNA(Ile) + 83 tRNA(Leu) + 68 tRNA(Lys) + 22 tRNA(Met) + 42 tRNA(Phe) + 18 tRNA(Pro) + 52 tRNA(Ser) + 42 tRNA(Thr) + 7 tRNA(Trp) + 30 tRNA(Tyr) + 49 tRNA(Val) + YIL068C_peptide | cytoplasm | - | - | -
r_YIL076W_peptide_translation | 1190 H2O + 595 ATP + 595 GTP + 20 Ala-tRNA(Ala) + 2 Arg-tRNA(Arg) + 23 Asn-tRNA(Asn) + 20 Asp-tRNA(Asp) + 2 Cys-tRNA(Cys) + 19 Gln-tRNA(Gln) + 26 Glu-tRNA(Glu) + 10 Gly-tRNA(Gly) + 5 His-tRNA(His) + 15 Ile-tRNA(Ile) + 45 Leu-tRNA(Leu) + 20 Lys-tRNA(Lys) + 4 Met-tRNA(Met) + 12 Phe-tRNA(Phe) + 4 Pro-tRNA(Pro) + 14 Ser-tRNA(Ser) + 25 Thr-tRNA(Thr) + Trp-tRNA(Trp) + 17 Tyr-tRNA(Tyr) + 13 Val-tRNA(Val) -> 1190 H+ + 1190 phosphate + 595 ADP + 595 GDP + 20 tRNA(Ala) + 2 tRNA(Arg) + 23 tRNA(Asn) + 20 tRNA(Asp) + 2 tRNA(Cys) + 19 tRNA(Gln) + 26 tRNA(Glu) + 10 tRNA(Gly) + 5 tRNA(His) + 15 tRNA(Ile) + 45 tRNA(Leu) + 20 tRNA(Lys) + 4 tRNA(Met) + 12 tRNA(Phe) + 4 tRNA(Pro) + 14 tRNA(Ser) + 25 tRNA(Thr) + tRNA(Trp) + 17 tRNA(Tyr) + 13 tRNA(Val) + YIL076W_peptide | cytoplasm | - | - | -
r_YIL109C_peptide_translation | 3710 H2O + 1855 ATP + 1855 GTP + 66 Ala-tRNA(Ala) + 46 Arg-tRNA(Arg) + 56 Asn-tRNA(Asn) + 52 Asp-tRNA(Asp) + 14 Cys-tRNA(Cys) + 58 Gln-tRNA(Gln) + 41 Glu-tRNA(Glu) + 41 Gly-tRNA(Gly) + 18 His-tRNA(His) + 57 Ile-tRNA(Ile) + 93 Leu-tRNA(Leu) + 34 Lys-tRNA(Lys) + 38 Met-tRNA(Met) + 35 Phe-tRNA(Phe) + 69 Pro-tRNA(Pro) + 74 Ser-tRNA(Ser) + 44 Thr-tRNA(Thr) + 3 Trp-tRNA(Trp) + 34 Tyr-tRNA(Tyr) + 54 Val-tRNA(Val) -> 3710 H+ + 3710 phosphate + 1855 ADP + 1855 GDP + 66 tRNA(Ala) + 46 tRNA(Arg) + 56 tRNA(Asn) + 52 tRNA(Asp) + 14 tRNA(Cys) + 58 tRNA(Gln) + 41 tRNA(Glu) + 41 tRNA(Gly) + 18 tRNA(His) + 57 tRNA(Ile) + 93 tRNA(Leu) + 34 tRNA(Lys) + 38 tRNA(Met) + 35 tRNA(Phe) + 69 tRNA(Pro) + 74 tRNA(Ser) + 44 tRNA(Thr) + 3 tRNA(Trp) + 34 tRNA(Tyr) + 54 tRNA(Val) + YIL109C_peptide | cytoplasm | - | - | -
r_YIR022W_peptide_translation | 674 H2O + 337 ATP + 337 GTP + 12 Ala-tRNA(Ala) + 5 Arg-tRNA(Arg) + 14 Asn-tRNA(Asn) + 5 Asp-tRNA(Asp) + Cys-tRNA(Cys) + 8 Gln-tRNA(Gln) + 7 Glu-tRNA(Glu) + 14 Gly-tRNA(Gly) + 3 His-tRNA(His) + 11 Ile-tRNA(Ile) + 21 Leu-tRNA(Leu) + 11 Lys-tRNA(Lys) + 5 Met-tRNA(Met) + 10 Phe-tRNA(Phe) + 4 Pro-tRNA(Pro) + 9 Ser-tRNA(Ser) + 5 Thr-tRNA(Thr) + 3 Trp-tRNA(Trp) + 7 Tyr-tRNA(Tyr) + 13 Val-tRNA(Val) -> 674 H+ + 674 phosphate + 337 ADP + 337 GDP + 12 tRNA(Ala) + 5 tRNA(Arg) + 14 tRNA(Asn) + 5 tRNA(Asp) + tRNA(Cys) + 8 tRNA(Gln) + 7 tRNA(Glu) + 14 tRNA(Gly) + 3 tRNA(His) + 11 tRNA(Ile) + 21 tRNA(Leu) + 11 tRNA(Lys) + 5 tRNA(Met) + 10 tRNA(Phe) + 4 tRNA(Pro) + 9 tRNA(Ser) + 5 tRNA(Thr) + 3 tRNA(Trp) + 7 tRNA(Tyr) + 13 tRNA(Val) + YIR022W_peptide | cytoplasm | - | - | -
r_YJL002C_peptide_translation | 1910 H2O + 955 ATP + 955 GTP + 27 Ala-tRNA(Ala) + 13 Arg-tRNA(Arg) + 31 Asn-tRNA(Asn) + 20 Asp-tRNA(Asp) + 2 Cys-tRNA(Cys) + 15 Gln-tRNA(Gln) + 33 Glu-tRNA(Glu) + 23 Gly-tRNA(Gly) + 11 His-tRNA(His) + 31 Ile-tRNA(Ile) + 39 Leu-tRNA(Leu) + 21 Lys-tRNA(Lys) + 8 Met-tRNA(Met) + 38 Phe-tRNA(Phe) + 25 Pro-tRNA(Pro) + 47 Ser-tRNA(Ser) + 32 Thr-tRNA(Thr) + 9 Trp-tRNA(Trp) + 21 Tyr-tRNA(Tyr) + 31 Val-tRNA(Val) -> 1910 H+ + 1910 phosphate + 955 ADP + 955 GDP + 27 tRNA(Ala) + 13 tRNA(Arg) + 31 tRNA(Asn) + 20 tRNA(Asp) + 2 tRNA(Cys) + 15 tRNA(Gln) + 33 tRNA(Glu) + 23 tRNA(Gly) + 11 tRNA(His) + 31 tRNA(Ile) + 39 tRNA(Leu) + 21 tRNA(Lys) + 8 tRNA(Met) + 38 tRNA(Phe) + 25 tRNA(Pro) + 47 tRNA(Ser) + 32 tRNA(Thr) + 9 tRNA(Trp) + 21 tRNA(Tyr) + 31 tRNA(Val) + YJL002C_peptide | cytoplasm | - | - | -